Halomonas_elongata_DL7_SEED_model (elenagasl/regolith-fertilization-models): Tyrosine metabolism
Organism: Halomonas elongata
5 reactions and 11 genes.
The model file names no subsystems; reactions are grouped by the subsystem or pathway that their identifiers have in BiGG, VMH, KEGG or MetaCyc, so a group may be only a fragment of its pathway.

1. rxn01203 (rxn01203_c0), EC 4.1.2.-
   2,4-Dihydroxyhept-2-enedioate -> Pyruvate + 4-Oxobutanoate  (cytosol_0)
   Genes: fig|2746.29.peg.3582

2. Homogentisate:oxygen 1,2-oxidoreductase (decyclizing) (rxn01825_c0), EC 1.13.11.5
   O2 + Homogentisate <-> H+ + 4-Maleylacetoacetate  (cytosol_0)
   Genes: fig|2746.29.peg.72

3. L tyrosine carboxy lyase tyramine forming (rxn00529_c0), EC 4.1.1.25, 4.1.1.28
   H+ + L-Tyrosine -> CO2 + Tyramine  (cytosol_0)
   Genes: fig|2746.29.peg.2240

4. 3 4 Dihydroxy L phenylalanine carboxy lyase (rxn01499_c0), EC 4.1.1.25, 4.1.1.28
   H+ + L-Dopa <-> CO2 + Dopamine  (cytosol_0)
   Genes: fig|2746.29.peg.2240

5. 3,4-Dihydroxyphenylethyleneglycol:NAD+ oxidoreductase (rxn03333_c0), EC 1.1.1.1
   NAD + 3,4-Dihydroxyphenylethyleneglycol <-> NADH + H+ + 3,4-Dihydroxymandelaldehyde  (cytosol_0)
   Genes: fig|2746.29.peg.2108 or fig|2746.29.peg.2097 or fig|2746.29.peg.479 or fig|2746.29.peg.45 or fig|2746.29.peg.322 or fig|2746.29.peg.574 or fig|2746.29.peg.2021 or fig|2746.29.peg.357